A KEGG organism pathway
Organism: Celeribacter marinus (Prokaryotes > Bacteria > Alphaproteobacteria > Celeribacter)
Derived from the reference map by orthology, which does not show that the pathway is active here.

Reaction sequence 1
1) IMP => Xanthosine 5'-phosphate. IMP + NAD+ + H2O <=> Xanthosine 5'-phosphate + NADH + H+ (R01130, EC 1.1.1.205). Catalysed by IMP dehydrogenase: IMCC12053_647.
2) Xanthosine 5'-phosphate => GMP. ATP + Xanthosine 5'-phosphate + Ammonia <=> AMP + Diphosphate + GMP (R01230, EC 6.3.5.2). Catalysed by GMP synthase (glutamine-hydrolysing): IMCC12053_612. Alternatively: ATP + Xanthosine 5'-phosphate + L-Glutamine + H2O <=> AMP + Diphosphate + GMP + L-Glutamate (R01231, EC 6.3.5.2). Catalysed by GMP synthase (glutamine-hydrolysing): IMCC12053_612.
3) GMP <=> GDP. ATP + GMP <=> ADP + GDP (R00332, EC 2.7.4.8). Catalysed by guanylate kinase: IMCC12053_468.
4) GDP <=> GTP. ATP + GDP <=> ADP + GTP (R00330, EC 2.7.4.6). Catalysed by nucleoside-diphosphate kinase: IMCC12053_319.

Reaction sequence 2
1) UMP <=> UDP. ATP + UMP <=> ADP + UDP (R00158, EC 2.7.4.22). Catalysed by uridylate kinase: IMCC12053_516.
2) UDP <=> UTP. ATP + UDP <=> ADP + UTP (R00156, EC 2.7.4.6). Catalysed by nucleoside-diphosphate kinase: IMCC12053_319.
3) UTP => CTP. ATP + UTP + Ammonia <=> ADP + Orthophosphate + CTP (R00571, EC 6.3.4.2). Catalysed by CTP synthase: IMCC12053_2505. Alternatively: ATP + UTP + L-Glutamine + H2O <=> ADP + Orthophosphate + CTP + L-Glutamate (R00573, EC 6.3.4.2). Catalysed by CTP synthase: IMCC12053_2505.
4) CTP <=> CDP. ATP + CDP <=> ADP + CTP (R00570, EC 2.7.4.6). Catalysed by nucleoside-diphosphate kinase: IMCC12053_319.

Reaction sequence 3 (genes listed for only part of it)
1) AMP => IMP. Reaction R00181. No gene is listed for this step.
2) IMP => Inosine. IMP + H2O <=> Inosine + Orthophosphate (R01126, EC 3.1.3.5). Catalysed by 5'/3'-nucleotidase: IMCC12053_2399; 5'-nucleotidase / UDP-sugar diphosphatase: IMCC12053_2770.
3) From the substrate of step 1: AMP => Adenosine. AMP + H2O <=> Adenosine + Orthophosphate (R00183, EC 3.1.3.5). Catalysed by 5'/3'-nucleotidase: IMCC12053_2399; 5'-nucleotidase / UDP-sugar diphosphatase: IMCC12053_2770.
4) Adenosine => Inosine. Adenosine + H2O <=> Inosine + Ammonia (R01560, EC 3.5.4.4). Catalysed by purine-nucleoside/S-methyl-5'-thioadenosine phosphorylase / adenosine deaminase: IMCC12053_1103.
5) Inosine <=> Hypoxanthine. Inosine + Orthophosphate <=> Hypoxanthine + alpha-D-Ribose 1-phosphate (R01863, EC 2.4.2.1). Catalysed by purine-nucleoside phosphorylase: IMCC12053_2093; purine-nucleoside phosphorylase: IMCC12053_3010; purine-nucleoside/S-methyl-5'-thioadenosine phosphorylase / adenosine deaminase: IMCC12053_1103.
6) Hypoxanthine => Xanthine. Hypoxanthine + NAD+ + H2O <=> Xanthine + NADH + H+ (R01768, EC 1.17.1.4). Catalysed by xanthine dehydrogenase small subunit: IMCC12053_2962; xanthine dehydrogenase large subunit: IMCC12053_2963.
7) Xanthine => Urate. Xanthine + NAD+ + H2O <=> Urate + NADH + H+ (R02103, EC 1.17.1.4). Catalysed by xanthine dehydrogenase small subunit: IMCC12053_2962; xanthine dehydrogenase large subunit: IMCC12053_2963.

Reaction sequence 4
1) IMP => N6-(1,2-Dicarboxyethyl)-AMP. GTP + IMP + L-Aspartate <=> GDP + Orthophosphate + N6-(1,2-Dicarboxyethyl)-AMP (R01135, EC 6.3.4.4). Catalysed by adenylosuccinate synthase: IMCC12053_2502.
2) N6-(1,2-Dicarboxyethyl)-AMP => AMP. N6-(1,2-Dicarboxyethyl)-AMP <=> Fumarate + AMP (R01083, EC 4.3.2.2). Catalysed by adenylosuccinate lyase: IMCC12053_685.
3) AMP <=> ADP. ATP + AMP <=> 2 ADP (R00127, EC 2.7.4.3). Catalysed by adenylate kinase: IMCC12053_3066.
4) ADP <=> ATP. ATP + NDP <=> ADP + Nucleoside triphosphate (R00331, EC 2.7.4.6). Catalysed by nucleoside-diphosphate kinase: IMCC12053_319.

Reaction sequence 5
1) GMP => Guanosine. GMP + H2O <=> Guanosine + Orthophosphate (R01227, EC 3.1.3.5). Catalysed by 5'/3'-nucleotidase: IMCC12053_2399; 5'-nucleotidase / UDP-sugar diphosphatase: IMCC12053_2770.
2) Guanosine <=> Guanine. Guanosine + Orthophosphate <=> Guanine + alpha-D-Ribose 1-phosphate (R02147, EC 2.4.2.1). Catalysed by purine-nucleoside phosphorylase: IMCC12053_2093; purine-nucleoside phosphorylase: IMCC12053_3010; purine-nucleoside/S-methyl-5'-thioadenosine phosphorylase / adenosine deaminase: IMCC12053_1103.
3) Guanine => Xanthine. Guanine + H2O <=> Xanthine + Ammonia (R01676, EC 3.5.4.3). Catalysed by guanine deaminase: IMCC12053_969.
4) Xanthine => Urate. Reaction R02103 (IMCC12053_2962, IMCC12053_2963), as in step 7 of reaction sequence 3.

Reaction sequence 6
1) ADP => dADP. dADP + Thioredoxin disulfide + H2O <=> Thioredoxin + ADP (R02017, EC 1.17.4.1). Catalysed by ribonucleoside-diphosphate reductase alpha chain: IMCC12053_2138, IMCC12053_2953.
2) dADP <=> dATP. ATP + dADP <=> ADP + dATP (R01137, EC 2.7.4.6). Catalysed by nucleoside-diphosphate kinase: IMCC12053_319.
3) New starting compound: GDP => dGDP. dGDP + Thioredoxin disulfide + H2O <=> GDP + Thioredoxin (R02019, EC 1.17.4.1). Catalysed by ribonucleoside-diphosphate reductase alpha chain: IMCC12053_2138, IMCC12053_2953.
4) dGDP <=> dGTP. ATP + dGDP <=> ADP + dGTP (R01857, EC 2.7.4.6). Catalysed by nucleoside-diphosphate kinase: IMCC12053_319.
5) New starting compound: CDP => dCDP. dCDP + Thioredoxin disulfide + H2O <=> Thioredoxin + CDP (R02024, EC 1.17.4.1). Catalysed by ribonucleoside-diphosphate reductase alpha chain: IMCC12053_2138, IMCC12053_2953.
6) dCDP <=> dCTP. ATP + dCDP <=> ADP + dCTP (R02326, EC 2.7.4.6). Catalysed by nucleoside-diphosphate kinase: IMCC12053_319.
7) New starting compound: UDP <=> dUDP. dUDP + Thioredoxin disulfide + H2O <=> Thioredoxin + UDP (R02018, EC 1.17.4.1). Catalysed by ribonucleoside-diphosphate reductase alpha chain: IMCC12053_2138, IMCC12053_2953.
8) dUDP <=> dUTP. ATP + dUDP <=> ADP + dUTP (R02331, EC 2.7.4.6). Catalysed by nucleoside-diphosphate kinase: IMCC12053_319.

Reaction sequence 7
1) UDP <=> dUDP. Reaction R02018 (IMCC12053_2138, IMCC12053_2953), as in step 7 of reaction sequence 6.
2) dUDP <=> dUTP. Reaction R02331 (IMCC12053_319), as in step 8 of reaction sequence 6.
3) dUTP => dUMP. dUTP + H2O <=> dUMP + Diphosphate (R02100, EC 3.6.1.23). Catalysed by dUTP diphosphatase: IMCC12053_2979.
4) dUMP => dTMP. dUMP + 5,10-Methylenetetrahydrofolate <=> Dihydrofolate + dTMP (R02101, EC 2.1.1.45). Catalysed by thymidylate synthase: IMCC12053_2534.
5) dTMP => dTDP. ATP + dTMP <=> ADP + dTDP (R02094, EC 2.7.4.9). Catalysed by dTMP kinase: IMCC12053_2343.
6) dTDP <=> dTTP. ATP + dTDP <=> ADP + dTTP (R02093, EC 2.7.4.6). Catalysed by nucleoside-diphosphate kinase: IMCC12053_319.

Further reactions
- AMP => Adenine. AMP + H2O <=> Adenine + D-Ribose 5-phosphate (R00182, EC 3.2.2.4). Catalysed by AMP nucleosidase: IMCC12053_1856.
- Adenine <=> AMP. AMP + Diphosphate <=> Adenine + 5-Phospho-alpha-D-ribose 1-diphosphate (R00190, EC 2.4.2.7). Catalysed by adenine phosphoribosyltransferase: IMCC12053_2664.
- Adenine => Hypoxanthine. Adenine + H2O <=> Hypoxanthine + Ammonia (R01244, EC 3.5.4.2). Catalysed by adenine deaminase: IMCC12053_261.
- Hypoxanthine => IMP. IMP + Diphosphate <=> Hypoxanthine + 5-Phospho-alpha-D-ribose 1-diphosphate (R01132, EC 2.4.2.8). Catalysed by hypoxanthine phosphoribosyltransferase: IMCC12053_602.
- dGTP => Deoxyguanosine. dGTP + H2O <=> Deoxyguanosine + Triphosphate (R01856, EC 3.1.5.1). Catalysed by dGTPase: IMCC12053_284.
- dGMP => Deoxyguanosine. dGMP + H2O <=> Deoxyguanosine + Orthophosphate (R01968, EC 3.1.3.5, 3.1.3.89). Catalysed by 5'/3'-nucleotidase: IMCC12053_2399; 5'-nucleotidase: IMCC12053_1738; 5'-nucleotidase / UDP-sugar diphosphatase: IMCC12053_2770.
- Deoxyguanosine <=> Guanine. Deoxyguanosine + Orthophosphate <=> Guanine + 2-Deoxy-D-ribose 1-phosphate (R01969, EC 2.4.2.1). Catalysed by purine-nucleoside phosphorylase: IMCC12053_2093; purine-nucleoside phosphorylase: IMCC12053_3010.
- Guanine => GMP. GMP + Diphosphate <=> Guanine + 5-Phospho-alpha-D-ribose 1-diphosphate (R01229, EC 2.4.2.22, 2.4.2.8). Catalysed by hypoxanthine phosphoribosyltransferase: IMCC12053_602; xanthine phosphoribosyltransferase: IMCC12053_2146.
- dGMP <=> dGDP. ATP + dGMP <=> ADP + dGDP (R02090, EC 2.7.4.8). Catalysed by guanylate kinase: IMCC12053_468.
- Uracil => UMP. UMP + Diphosphate <=> Uracil + 5-Phospho-alpha-D-ribose 1-diphosphate (R00966, EC 2.4.2.9). Catalysed by uracil phosphoribosyltransferase: IMCC12053_2790.
- UMP => Uridine. UMP + H2O <=> Uridine + Orthophosphate (R00963, EC 3.1.3.5). Catalysed by 5'/3'-nucleotidase: IMCC12053_2399; 5'-nucleotidase / UDP-sugar diphosphatase: IMCC12053_2770.
- CMP => Cytidine. CMP + H2O <=> Cytidine + Orthophosphate (R00511, EC 3.1.3.5). Catalysed by 5'/3'-nucleotidase: IMCC12053_2399; 5'-nucleotidase / UDP-sugar diphosphatase: IMCC12053_2770.
- CMP <=> CDP. ATP + CMP <=> ADP + CDP (R00512, EC 2.7.4.25). Catalysed by CMP/dCMP kinase: IMCC12053_1408.
- Cytidine => Uridine. Cytidine + H2O <=> Uridine + Ammonia (R01878, EC 3.5.4.5). Catalysed by cytidine deaminase: IMCC12053_2793.
- dUMP => dUDP. ATP + dUMP <=> ADP + dUDP (R02098, EC 2.7.4.9). Catalysed by dTMP kinase: IMCC12053_2343.
- dUMP => Deoxyuridine. dUMP + H2O <=> Deoxyuridine + Orthophosphate (R02102, EC 3.1.3.5, 3.1.3.89). Catalysed by 5'/3'-nucleotidase: IMCC12053_2399; 5'-nucleotidase: IMCC12053_1738; 5'-nucleotidase / UDP-sugar diphosphatase: IMCC12053_2770.
- Deoxyuridine => dUMP. ATP + Deoxyuridine <=> ADP + dUMP (R02099, EC 2.7.1.21). Catalysed by thymidine kinase: IMCC12053_1096.
- dCMP => Deoxycytidine. dCMP + H2O <=> Deoxycytidine + Orthophosphate (R01664, EC 3.1.3.5, 3.1.3.89). Catalysed by 5'/3'-nucleotidase: IMCC12053_2399; 5'-nucleotidase: IMCC12053_1738; 5'-nucleotidase / UDP-sugar diphosphatase: IMCC12053_2770.
- dCMP <=> dCDP. ATP + dCMP <=> ADP + dCDP (R01665, EC 2.7.4.25). Catalysed by CMP/dCMP kinase: IMCC12053_1408.
- Deoxycytidine => Deoxyuridine. Deoxycytidine + H2O <=> Deoxyuridine + Ammonia (R02485, EC 3.5.4.5). Catalysed by cytidine deaminase: IMCC12053_2793.
- dCTP => dUTP. dCTP + H2O <=> dUTP + Ammonia (R02325, EC 3.5.4.13). Catalysed by dCTP deaminase: IMCC12053_293.
- dTMP => Thymidine. dTMP + H2O <=> Thymidine + Orthophosphate (R01569, EC 3.1.3.5, 3.1.3.89). Catalysed by 5'/3'-nucleotidase: IMCC12053_2399; 5'-nucleotidase: IMCC12053_1738; 5'-nucleotidase / UDP-sugar diphosphatase: IMCC12053_2770.
- Thymidine => dTMP. ATP + Thymidine <=> ADP + dTMP (R01567, EC 2.7.1.21). Catalysed by thymidine kinase: IMCC12053_1096.
- Thymidine <=> Thymine. Thymidine + Orthophosphate <=> Thymine + 2-Deoxy-D-ribose 1-phosphate (R01570, EC 2.4.2.4). Catalysed by thymidine phosphorylase: IMCC12053_2792.
- dTTP => dTMP. dTTP + H2O <=> dTMP + Diphosphate (R11323, EC 3.6.1.9, 3.6.1.-). Catalysed by nucleoside triphosphate diphosphatase: IMCC12053_361; nucleoside triphosphate pyrophosphatase: IMCC12053_1771, IMCC12053_2900.
- Adenosine <=> Adenine. Adenosine + Orthophosphate <=> Adenine + alpha-D-Ribose 1-phosphate (R01561, EC 2.4.2.1). Catalysed by purine-nucleoside phosphorylase: IMCC12053_2093; purine-nucleoside phosphorylase: IMCC12053_3010; purine-nucleoside/S-methyl-5'-thioadenosine phosphorylase / adenosine deaminase: IMCC12053_1103.
- Xanthine => Xanthosine 5'-phosphate. Xanthosine 5'-phosphate + Diphosphate <=> Xanthine + 5-Phospho-alpha-D-ribose 1-diphosphate (R02142, EC 2.4.2.22, 2.4.2.8). Catalysed by hypoxanthine phosphoribosyltransferase: IMCC12053_602; xanthine phosphoribosyltransferase: IMCC12053_2146.
- Xanthosine 5'-phosphate => Xanthosine. Xanthosine 5'-phosphate + H2O <=> Xanthosine + Orthophosphate (R02719, EC 3.1.3.5). Catalysed by 5'/3'-nucleotidase: IMCC12053_2399; 5'-nucleotidase / UDP-sugar diphosphatase: IMCC12053_2770.
- Xanthosine <=> Xanthine. Xanthosine + Orthophosphate <=> Xanthine + alpha-D-Ribose 1-phosphate (R02297, EC 2.4.2.1). Catalysed by purine-nucleoside phosphorylase: IMCC12053_2093; purine-nucleoside phosphorylase: IMCC12053_3010.
- ATP => AMP. ATP + H2O <=> AMP + Diphosphate (R00087, EC 3.6.1.9). Catalysed by nucleoside triphosphate diphosphatase: IMCC12053_361.
- GTP => GMP. GTP + H2O <=> GMP + Diphosphate (R00426, EC 3.6.1.9). Catalysed by nucleoside triphosphate diphosphatase: IMCC12053_361.
- UTP => UMP. UTP + H2O <=> UMP + Diphosphate (R00662, EC 3.6.1.9, 3.6.1.-). Catalysed by nucleoside triphosphate diphosphatase: IMCC12053_361; nucleoside triphosphate pyrophosphatase: IMCC12053_1771, IMCC12053_2900.
- CTP => CMP. CTP + H2O <=> CMP + Diphosphate (R00515, EC 3.6.1.9, 3.6.1.-). Catalysed by nucleoside triphosphate diphosphatase: IMCC12053_361; nucleoside triphosphate pyrophosphatase: IMCC12053_1771, IMCC12053_2900.
- XTP => Xanthosine 5'-phosphate. XTP + H2O <=> Xanthosine 5'-phosphate + Diphosphate (R02720, EC 3.6.1.66). Catalysed by XTP/dITP diphosphohydrolase: IMCC12053_1780.
- dIDP <=> dITP. ATP + dIDP <=> ADP + dITP (R03530, EC 2.7.4.6). Catalysed by nucleoside-diphosphate kinase: IMCC12053_319.
- dITP => 2'-Deoxyinosine 5'-phosphate. dITP + H2O <=> 2'-Deoxyinosine 5'-phosphate + Diphosphate (R03531, EC 3.6.1.66). Catalysed by XTP/dITP diphosphohydrolase: IMCC12053_1780.
- 2'-Deoxyinosine 5'-phosphate => Deoxyinosine. 2'-Deoxyinosine 5'-phosphate + H2O <=> Deoxyinosine + Orthophosphate (R12958, EC 3.1.3.5, 3.1.3.89). Catalysed by 5'/3'-nucleotidase: IMCC12053_2399; 5'-nucleotidase: IMCC12053_1738; 5'-nucleotidase / UDP-sugar diphosphatase: IMCC12053_2770.
- Deoxyinosine <=> Hypoxanthine. Deoxyinosine + Orthophosphate <=> Hypoxanthine + 2-Deoxy-D-ribose 1-phosphate (R02748, EC 2.4.2.1). Catalysed by purine-nucleoside phosphorylase: IMCC12053_2093; purine-nucleoside phosphorylase: IMCC12053_3010.
- IDP <=> ITP. ATP + IDP <=> ADP + ITP (R00722, EC 2.7.4.6). Catalysed by nucleoside-diphosphate kinase: IMCC12053_319.
- dAMP <=> dADP. ATP + dAMP <=> ADP + dADP (R01547, EC 2.7.4.3). Catalysed by adenylate kinase: IMCC12053_3066.
- dAMP => Deoxyadenosine. dAMP + H2O <=> Deoxyadenosine + Orthophosphate (R02088, EC 3.1.3.5, 3.1.3.89). Catalysed by 5'/3'-nucleotidase: IMCC12053_2399; 5'-nucleotidase: IMCC12053_1738; 5'-nucleotidase / UDP-sugar diphosphatase: IMCC12053_2770.
- Deoxyadenosine <=> Adenine. Deoxyadenosine + Orthophosphate <=> Adenine + 2-Deoxy-D-ribose 1-phosphate (R02557, EC 2.4.2.1). Catalysed by purine-nucleoside phosphorylase: IMCC12053_2093; purine-nucleoside phosphorylase: IMCC12053_3010.

The pathway described above: Nucleotide metabolism - Celeribacter marinus
KEGG pathway cmar01232
Class: Pathway map

Modules complete in this genome
- Adenine ribonucleotide biosynthesis, IMP => ADP,ATP (M00049)
- Guanine ribonucleotide biosynthesis, IMP => GDP,GTP (M00050)
- Pyrimidine ribonucleotide biosynthesis, UMP => UDP/UTP,CDP/CTP (M00052)
- Guanine ribonucleotide degradation, GMP => Urate (M00959)
- Adenine ribonucleotide degradation, AMP => Urate (M00958)
